EMBL GEMs Selenomonas ruminantium subsp lactilytica TAM6421: Citric Acid Cycle
Organism: Selenomonas ruminantium subsp lactilytica TAM6421
6 reactions and 9 genes.
The model file names no subsystems; reactions are grouped by the subsystem or pathway that their identifiers have in BiGG, VMH, KEGG or MetaCyc, so a group may be only a fragment of its pathway.

1. Citrate lyase, EC 4.1.3.6
   Citrate => Acetate + Oxaloacetate  (cytosol)

2. Malate dehydrogenase, EC 1.1.1.37
   L-Malate + NAD+ <=> H+ + NADH + Oxaloacetate  (cytosol)
   Genes: WP_014423306.1 or WP_014425047.1

3. Fumarate reductase, EC 1.3.99.1
   2-Demethylmenaquinol 8 + Fumarate => 2-Demethylmenaquinone 8 + Succinate  (cytosol)

4. Succinyl-CoA synthetase (ADP-forming), EC 6.2.1.5
   ATP + CoA + Succinate <=> ADP + Phosphate + Succinyl-CoA  (cytosol)
   Genes: WP_014423304.1 and WP_014423305.1

5. Fumarase, EC 4.2.1.2
   Fumarate + H2O <=> L-Malate  (cytosol)
   Genes: WP_014423663.1 and WP_014423664.1

6. Succinate dehydrogenase, EC 1.3.5.1
   FADH2 + Fumarate => FAD + Succinate  (cytosol)
   Genes: WP_014423665.1 and WP_014423666.1 and WP_014423667.1